Phosphatidylethanolamine Biosynthesis PE(15:0/22:1(13Z)) (SMP0082309, PW083327)

Organism: Bos taurus
Category: Metabolite Pathway / Metabolic
Propagated by homology from SMP0015135

Summary:
Phosphatidylethanolamines (PE) are a class of phospholipids that incorporate a phosphoric acid headgroup into a diacylglycerol backbone. They are the second most abundant phospholipid in eukaryotic cell membranes, and contrary to phosphatidylcholine, it is concentrated with phosphatidylserine in the cell membrane's inner leaflet. In the visualization, all enzymes that are dark green in colour are membrane-localized. The first pathway synthesizes phosphatidylethanolamine from ethanolamine via the Kennedy pathway. First, the cytosol-localized enzyme choline/ethanolamine kinase catalyzes the conversion of choline into phosphocholine. Second, choline-phosphate cytidylyltransferase, localized to the endoplasmic reticulum membrane, catalyzes the conversion of phosphocholine to CDP-choline. Last, choline/ethanolaminephosphotransferase catalyzes phosphatidylcholine biosynthesis from CDP-choline. It requires either magnesium or manganese ions as cofactors. Phosphatidylethanolamine is also synthesized from phosphatidylserine at the mitochondrial inner membrane by phosphatidylserine decarboxylase. Phosphatidylserine, itself, is synthesized using a base-exchange reaction with phosphatidylcholine. This reaction is catalyzed by phosphatidylserine synthase which is located in the endoplasmic reticulum membrane.

Reactions and transport:
1. PC(15:0/22:1(13Z)) + L-Serine => Choline + PS(15:0/22:1(13Z)); catalyst: Phosphatidylserine synthase 1 (PTDSS1); EC 2.7.8.-
2. Transport: PS(15:0/22:1(13Z)) [Endoplasmic Reticulum Membrane] => PS(15:0/22:1(13Z)) [Mitochondrial Inner Membrane]
3. PS(15:0/22:1(13Z)) => Carbon dioxide + PE(15:0/22:1(13Z)); catalyst: Phosphatidylserine decarboxylase proenzyme, mitochondrial (PISD)
4. Transport: PE(15:0/22:1(13Z)) [Endoplasmic Reticulum Membrane] => PE(15:0/22:1(13Z)) [Mitochondrial Inner Membrane]
5. Ethanolamine + Adenosine triphosphate => Adenosine diphosphate + Hydrogen Ion + O-Phosphoethanolamine; catalyst: Choline kinase alpha (CHKA); EC 2.7.1.82
6. Cytidine triphosphate + O-Phosphoethanolamine => CDP-Ethanolamine + Pyrophosphate; catalyst: Ethanolamine-phosphate cytidylyltransferase (PCYT2); EC 2.7.7.14
7. CDP-Ethanolamine + DG(15:0/22:1(13Z)/0:0) => Cytidine monophosphate + PE(15:0/22:1(13Z)); catalyst: Ethanolaminephosphotransferase 1 (SELENOI)

Linked pathways:
Phosphatidylcholine Biosynthesis via PC(15:0/22:1(13Z))

Proteins:
Phosphatidylserine decarboxylase proenzyme, mitochondrial (PISD, Q58DH2); Ethanolamine-phosphate cytidylyltransferase (PCYT2, Q5EA75); Choline kinase alpha (CHKA, F1MI39); Phosphatidylserine synthase 1 (PTDSS1, Q2KHY9); Ethanolaminephosphotransferase 1 (SELENOI, Q17QM4)

Metabolites:
Adenosine diphosphate; Adenosine triphosphate; CDP-Ethanolamine; Carbon dioxide; Choline; Cytidine monophosphate; Cytidine triphosphate; DG(15:0/22:1(13Z)/0:0); Ethanolamine; Hydrogen Ion; L-Serine; O-Phosphoethanolamine; PC(15:0/22:1(13Z)); PE(15:0/22:1(13Z)); PS(15:0/22:1(13Z)); Pyrophosphate

References:
PMID 19393038, PMID 16305752, PMID 6859873